One subsystem of GCA_003315195.1 (dienerlab/2026_strain_course), a genome-scale metabolic model of an organism or community that the file does not name: 8 reactions and 4 genes.

- 5 H+ [cytosol] + O2 [cytosol] + 2 Ubiquinol-8 [cytosol] -> 2 H2O [cytosol] + 5 H+ [extracellular space] + 2 Ubiquinone-8 [cytosol]. ubiquinol oxidase (H+-transporting) (EC 7.1.1.3), encoded by QNRV01000002_1_114 and QNRV01000002_1_115.
- Fumarate + Menaquinol 8 -> Succinate + Menaquinone 8 in the cytosol. fumarate reductase (EC 1.3.5.1), encoded by QNRV01000004_1_27 or QNRV01000004_1_28.
- Succinate + Ubiquinone-8 -> Fumarate + Ubiquinol-8 in the cytosol. fumarate reductase complex (i.e. FRD, involved in anaerobic respiration, repressed in aerobic respiration) (EC 1.3.5.1), encoded by QNRV01000004_1_27 or QNRV01000004_1_28.
- Fumarate + 2-Demethylmenaquinol 8 -> Succinate + 2-Demethylmenaquinone 8 in the cytosol. fumarate reductase (EC 1.3.5.1), encoded by QNRV01000004_1_27 or QNRV01000004_1_28.
- Succinate + Ubiquinone-6 -> Fumarate + Ubiquinol-6 in the cytosol. Succinic dehydrogenase (EC 1.3.5.1), encoded by QNRV01000004_1_27 or QNRV01000004_1_28.
- Fumarate + Menaquinol6 -> Succinate + Menaquinone6 in the cytosol. fumarate reductase (EC 1.3.5.1), encoded by QNRV01000004_1_27 or QNRV01000004_1_28.
- Fumarate [cytosol] + mql7 [extracellular space] <-> Succinate [cytosol] + Menaquinone 7 [extracellular space]. succinate dehydrogenase (menaquinol 7:0 proton) (EC 1.3.5.1), encoded by QNRV01000004_1_27 or QNRV01000004_1_28.
- Fumarate [cytosol] + methymenaquinol 7 [extracellular space] -> Succinate [cytosol] + methylmenaquinone 7 [extracellular space]. succinate dehydrogenase (methylmenaquinol 7: 0proton) (EC 1.3.5.1), encoded by QNRV01000004_1_27 or QNRV01000004_1_28.

Genes: QNRV01000004_1_27, QNRV01000004_1_28, QNRV01000002_1_114, QNRV01000002_1_115

Subsystem: succinate to cytochrome bo oxidase electron transfer